One subsystem of filtered-Reactions.tbl (DriesClose/Validation-PaRMMoSaHN), a genome-scale metabolic model of an organism or community that the file does not name: 11 reactions and 7 genes.

1. hydrogen-carbonate:L-glutamine amido-ligase (ADP-forming, carbamate-phosphorylating), EC 6.3.5.5, 2.7.2.9
   H2O + 2 ATP + L-Glutamine + H2CO3 => Phosphate + 2 H+ + 2 ADP + L-Glutamate + Carbamoylphosphate  (cytosol)
   Genes: EABAIN_07310 and EABAIN_08630
   KEGG R00575; MetaNetX MNXR96485

2. Carbamoyl-phosphate:L-aspartate carbamoyltransferase, EC 2.1.3.2
   Carbamoylphosphate + L-Aspartate <=> Phosphate + H+ + N-Carbamoyl-L-aspartate  (cytosol)
   KEGG R01397; MetaNetX MNXR96080

3. (S)-Dihydroorotate amidohydrolase, EC 3.5.2.3
   H2O + S-Dihydroorotate <=> H+ + N-Carbamoyl-L-aspartate  (cytosol)
   Genes: EABAIN_05725
   KEGG R01993; MetaNetX MNXR97428

4. rxn07456, EC 6.3.5.5, 2.7.2.9
   2 ATP + H2CO3 + NH3 => Phosphate + 2 H+ + 2 ADP + Carbamoylphosphate  (cytosol)
   Genes: EABAIN_07310 and EABAIN_08630
   KEGG R07641; MetaNetX MNXR96486

5. (S)-dihydroorotate:quinone oxidoreductase, EC 1.3.98.1, 1.3.3.1
   S-Dihydroorotate + Ubiquinone-8 => Orotate + Ubiquinol-8  (cytosol)
   Genes: EABAIN_07990

6. Orotidine-5'-phosphate:diphosphate phospho-alpha-D-ribosyl-transferase, EC 2.4.2.10
   PRPP + Orotate => PPi + H+ + Orotidylic acid  (cytosol)
   Genes: EABAIN_05720
   KEGG R01870; MetaNetX MNXR102231

7. orotidine-5'-phosphate carboxy-lyase (UMP-forming), EC 4.1.1.23
   H+ + Orotidylic acid => CO2 + UMP  (cytosol)
   Genes: EABAIN_07230
   KEGG R00965; MetaNetX MNXR102190

8. dihydroorotic acid (menaquinone-8), EC 1.3.98.1, 1.3.3.1
   S-Dihydroorotate + Menaquinone 8 => Orotate + Menaquinol 8  (cytosol)
   Genes: EABAIN_07235 or EABAIN_07990

9. 5-fluorouridine monophosphate:diphosphate phospho-alpha-D-ribosyl-transferase, EC 2.4.2.10
   PRPP + 5-FU => PPi + 5-Fluorouridine monophosphate  (cytosol)
   Genes: EABAIN_05720
   KEGG R08231; MetaNetX MNXR95071

10. Fumarate dependent DHORD, EC 1.3.98.1, 1.3.3.1
   Fumarate + S-Dihydroorotate => Orotate + Succinate  (cytosol)
   Genes: EABAIN_07235 or EABAIN_07990
   KEGG R01867; MetaNetX MNXR97425

11. Dihydroorotate dehydrogenase, EC 1.3.98.1, 1.3.3.1
   O2 + S-Dihydroorotate => H2O2 + Orotate  (cytosol)
   Genes: EABAIN_07235 or EABAIN_07990

Subsystem: UMP biosynthesis II